862517.3 (emmamglass/ProbioticsAndWomensHealth): Reactions with no subsystem
Organism: Peptoniphilus duerdenii ATCC BAA-1640
66 reactions and 88 genes.
The model names genes by KEGG entries, such as hhd:HBHAL_4450. These are probably homologs, not this organism's own genes.

1. N-Acetylmuramoyl-Ala amidohydrolase, EC 3.5.1.28
   N-Acetylmuramoyl-Ala + H2O <-> N-Acetyl-D-muramoate + L-Alanine  (cytosol)
   Genes: hhd:HBHAL_4450 or aso:SFBmNL_00810 or tpz:Tph_c04100 or cth:Cthe_0243 or hsc:HVS_02460 or psor:RSJ16_15305 or ped:ING2D1G_0953 or ccl:Clocl_1228 or geq:CG018_04855 or roc:HF520_02550 or bfm:BP422_27900 or srq:SR187_6300 or anm:GFC28_2984 or asoc:CB4_04178 or fpf:DCC35_18615 or cbe:Cbei_0503 or dpm:FNV33_04275 or amic:Ami3637_11350 or abut:Ami103574_11475 or piv:NCTC13079_01418 or beo:BEH_23140 or cohn:KCTCHS21_26610 or salq:SYNTR_1887 or bbe:BBR47_04720 or pek:FFJ24_018405 or ccl:Clocl_0997 or gfe:Gferi_09825 or tep:TepRe1_0598 or cbol:CGC65_22710

2. Protein biosynthesis
   0.05 L-Histidine + 0.5 L-Leucine + 0.05 L-Tryptophan + 0.5 L-Valine + 0.5 L-Alanine + 0.25 L-Arginine + 0.5 L-Asparagine + 0.5 L-Aspartate + 0.05 L-Cysteine + 0.25 L-Glutamine + 0.5 L-Glutamate + 0.5 Glycine + 0.5 L-Isoleucine + 0.5 L-Lysine + 0.25 L-Methionine + 0.5 L-Phenylalanine + 0.25 L-Proline + 0.5 L-Serine + 0.5 L-Threonine + 0.25 L-Tyrosine + H2O + 20 ATP -> Protein biosynthesis + 20 ADP + 20 Phosphate  (cytosol)

3. Biomass Reaction
   0.4 Protein biosynthesis + 0.15 RNA transcription + 0.05 DNA replication + 0.05 Lipid + 0.2 Cofactor Pool + 20 H2O + 20 ATP -> Biomass + 20 ADP + 20 Phosphate  (cytosol)

4. 4-(phosphonooxy)threonine:NAD oxidoreductase, EC 1.1.1.262
   NAD + 4-(Phosphonooxy)-threonine -> NADH + CO2 + 3-Amino-2-oxopropyl phosphate  (cytosol)
   Genes: gsu:GSU0115 or rhj:HZY79_12550

5. 3'(2'),5'-BISPHOSPHATE-NUCLEOTIDASE-RXN, EC 3.1.3.7
   H2O + Adenosine 3-5-bisphosphate -> Phosphate + AMP  (cytosol)
   Genes: apoc:APORC_0278 or phar:NCTC13077_00851 or dal:Dalk_2742 or kst:KSMBR1_2007

6. Citrate Oxaloacetate-Lyase (Forming Acetate From The Pro-S Carboxymethyl Group Of Citrate), EC 4.1.3.6
   Citrate <-> Acetate + Oxaloacetate  (cytosol)
   Genes: erh:ERH_0753 or asan:AWM72_00845 or asan:AWM72_00850

7. O3-Acetyl-L-serine acetate-lyase (adding hydrogen sulfide), EC 2.5.1.47, 2.5.1.49
   H2S2O3 + O-Acetyl-L-serine + trdrd <-> Sulfite + Acetate + H+ + L-Cysteine + trdox  (cytosol)
   Genes: shv:AAT16_10045

8. Acetate:citrate-(pro-3S)-lyase(thiol-form) ligase (AMP-forming), EC 6.2.1.22
   Citrate (pro-3S)-lyase (thiol form) + ATP + Acetate <-> Citrate (pro-3S)-lyase (acetyl form) + PPi + AMP + H+  (cytosol)
   Genes: erh:ERH_0750

9. Amp,Sulfite:Thioredoxin-Disulfide Oxidoreductase(Adenosine-5'-Phosphosulfate-Forming), EC 1.8.4.10
   APS + trdrd <-> AMP + H+ + Sulfite + trdox  (cytosol)

10. Hydrogen Sulfide Nadp Oxidoreductase
   3 H2O + NADP + H2S <-> NADPH + 5 H+ + Sulfite  (cytosol)

11. phosphopantothenate-cysteine ligase
   CTP + L-Cysteine + 4-phosphopantothenate -> Phosphate + H+ + CDP + (R)-4'-Phosphopantothenoyl-L-cysteine  (cytosol)

12. 2-oxoglutarate synthase, EC 1.2.7.3
   Succinyl-CoA + CO2 + H+ + Reducedferredoxin <-> CoA + 2-Oxoglutarate + Oxidizedferredoxin  (cytosol)
   Genes: tte:TTE0961 or mas:Mahau_0641 or spoa:EQM13_13930 or cazo:G3A45_06950 or piv:NCTC13079_00398 or piv:NCTC13079_00396

13. AKO
   H2O + FAD + 2-Oxoglutarate -> CO2 + Succinate + FADH2  (cytosol)

14. (FeFe)-hydrogenase, EC 1.12.7.2, 1.12.99.-
   2 H+ + 2 Reducedferredoxin <-> H2 + 2 Oxidizedferredoxin  (cytosol)
   Genes: acel:acsn021_01060 or dat:HRM2_26580

15. E 4 Hydroxy 3 Methylbut 2 En 1 Yl Diphosphate Oxidized Ferredoxin Oxidoreductase Hydrating
   10 H+ + 5 2-C-methyl-D-erythritol2-4-cyclodiphosphate + 2 Reducedferredoxin <-> 5 H2O + 5 1-Hydroxy-2-methyl-2-butenyl 4-diphosphate + 2 Oxidizedferredoxin  (cytosol)

16. Pled, EC 2.7.7.65
   2 GTP <-> cdiGMP + 2 PPi + 2 H+  (cytosol)
   Genes: cale:FDN13_13375 or nap:C3L23_00405 or saga:M5M_00385 or mpur:MARPU_09760 or mfz:AOB57_012800 or hba:Hbal_1992 or mls:MSLAZ_1145 or hax:BALOs_2501 or pht:BLM14_10260 or pdc:CDIF630_00650 or mhaz:BHR79_03895 or nam:NAMH_1049 or caby:Cabys_1654

17. Atp:L-Selenomethione S-Adenosyltransferase, EC 2.5.1.6
   H2O + ATP + Selenomethionine <-> Se-Adenosylselenomethionine + Phosphate + PPi + H+  (cytosol)
   Genes: phar:NCTC13077_00488 or absi:A9CBEGH2_04770

18. CTP:tRNA cytidylyltransferase, EC 2.7.7.72
   tRNA with a 3' cytidine + CTP <-> tRNA with a 3' CC + PPi + H+  (cytosol)
   Genes: phar:NCTC13077_00556 or taci:TDSAC_1224 or clt:CM240_0554

19. ATP:tRNA adenylyltransferase, EC 2.7.7.72
   tRNA with a 3' CC + ATP <-> tRNA with a 3' CCA end + PPi + H+  (cytosol)
   Genes: phar:NCTC13077_00556 or taci:TDSAC_1224 or clt:CM240_0554

20. Dihydrolipoamide Dehydrogenase, EC 1.8.1.4
   Dihydrolipoamide + NAD <-> Lipoamide + NADH + H+  (cytosol)
   Genes: aman:B6F84_06385

21. ATP:adenylylsulfate 3'-phosphotransferase, EC 2.7.1.25
   ATP + Adenylylselenate <-> 3'-Phosphoadenylylselenate + ADP + H+  (cytosol)
   Genes: rpd:RPD_1153 or nmv:NITMOv2_0338 or hhl:Halha_2370 or brc:BCCGELA001_32535 or rpc:RPC_4017

22. [enzyme]-S-sulfanylcysteine:tRNA-uridine sulfurtransferase(ATP-hydrolysing), EC 2.8.1.4
   tRNA uridine + C15812 + ATP <-> tRNA containing s2U + C15811 + PPi + AMP  (cytosol)
   Genes: ped:ING2D1G_0441

23. NADH:(quinone-acceptor) oxidoreductase, EC 1.6.5.2
   Vitamin K + NADH + H+ <-> Reduced Vitamin K + NAD  (cytosol)
   Genes: mtp:Mthe_1261

24. Purine-Nucleoside:Phosphate Ribosyltransferase, EC 2.4.2.1
   Purine + Ribose 1-phosphate -> Nebularine + Phosphate  (cytosol)
   Genes: pmic:NW74_05955 or phar:NCTC13077_00613 or lbw:C3V36_13045

25. GDP-mannose:D-Glc-beta-(1->4)-Glc-alpha-1-diphospho-ditrans,octacis-undecaprenol 3-alpha-mannosyltransferase, EC 2.4.1.252
   D-Glc-beta-(1->4)-Glc-alpha-1-diphospho-ditrans,octacis-undecaprenol + GDP-mannose <-> D-Man-alpha-(1->3)-D-Glc-beta-(1->4)-D-Glc-alpha-1-diphospho-ditrans,octacis-undecaprenol + GDP  (cytosol)
   Genes: fes:HER31_17020

26. tRNA-guanine:queuine tRNA-ribosyltransferase, EC 2.4.2.29
   Base Q + tRNA guanine <-> tRNA queuine + Guanine  (cytosol)
   Genes: psf:PSE_3210 or ped:ING2D1G_0885

27. Udp Glucose Nad 6 Oxidoreductase
   H2O + NAD + UDP-glucose -> UDPglucuronate + NADH + 4 H+  (cytosol)
   Genes: coo:CCU_15170

28. Monocarboxylic acid amide amidohydrolase, EC 3.5.1.4
   Monocarboxylic acid amide + H2O <-> NH3 + Carboxylic acid  (cytosol)
   Genes: lagg:B0E33_10030 or paef:R50345_07360 or pjd:Pjdr2_0528 or vei:Veis_0353

29. 2-Propyn-1-al:NAD+ oxidoreductase, EC 1.2.1.3
   2-Propyn-1-al + H2O + NAD <-> Propynoate + NADH + 2 H+  (cytosol)
   Genes: phar:NCTC13077_00186

30. 3alpha,7alpha-Dihydroxy-5beta-cholestan-26-al:NAD+ oxidoreductase, EC 1.2.1.3
   3alpha,7alpha-Dihydroxy-5beta-cholestan-26-al + H2O + NAD <-> 3alpha,7alpha-Dihydroxy-5beta-cholestanate + NADH + 2 H+  (cytosol)
   Genes: phar:NCTC13077_00186

31. ATP:N-acetyl-D-glucosamine 1-phosphotransferase, EC 2.7.1.162
   ATP + N-Acetyl-beta-D-glucosamine <-> 2-acetamido-2-deoxy-1-O-phosphonato-alpha-D-glucopyranose + ADP + H+  (cytosol)
   Genes: emx:FKV68_00190 or mro:MROS_1678

32. Myristicoyl-CoA desaturase (n-C14:0CoA -> n-C14:1CoA)
   NADPH + O2 + 2 H+ + Myristoyl-CoA <-> Tetradecenoyl-CoA + 2 H2O + NADP  (cytosol)

33. fatty acid oxidation (double bonds on even num. carbon), peroxisomal
   6 H2O + 6 NAD + NADPH + 6 O2 + 6 CoA + Tetradecenoyl-CoA <-> 6 NADH + NADP + 7 Acetyl-CoA + 6 H2O2 + 6 H+  (cytosol)

34. Fatty acid oxidation (double bond on odd num. carbon), peroxisomal
   Octadecenoyl-CoA + 8 H2O + 8 NAD + 7 O2 + 8 CoA <-> 8 NADH + 9 Acetyl-CoA + 7 H2O2 + 9 H+  (cytosol)

35. FA_Synth
   H2O + 7 ATP + 14 NADPH + 8 Acetyl-CoA + 6 H+ -> 14 NADP + 7 ADP + 7 Phosphate + 8 CoA + Palmitate  (cytosol)

36. Phospholipase A1 (phosphatidate, n-C16:0) (periplasm), EC 3.1.1.32
   1,2-dihexadecanoyl-sn-glycerol 3-phosphate + H2O <-> 2-hexadecanoyl-sn-glycerol 3-phosphate + H+ + Palmitate  (cytosol)

37. Lysophospholipase L2 (2-acylglycerophosphotidate, n-C16:0), EC 3.1.1.5
   H2O + 2-hexadecanoyl-sn-glycerol 3-phosphate <-> 2 H+ + Glycerol-3-phosphate + Palmitate  (cytosol)

38. myristoyl-glycerol-3-phosphate O-acyltransferase, EC 2.3.1.15
   Glycerol-3-phosphate + Myristoyl-CoA <-> 1-tetradecanoyl-sn-glycerol 3-phosphate + CoA  (cytosol)

39. myristoyl-1-acylglycerol-3-phosphate O-acyltransferase, EC 2.3.1.51
   H+ + Myristoyl-CoA + 1-tetradecanoyl-sn-glycerol 3-phosphate <-> CoA + 1,2-ditetradecanoyl-sn-glycerol 3-phosphate  (cytosol)

40. diacylglycerol kinase (n-C14:0), EC 2.7.1.107
   1,2-Diacyl-sn-glycerol ditetradecanoyl + ATP <-> 1,2-ditetradecanoyl-sn-glycerol 3-phosphate + ADP  (cytosol)

41. CDP-Diacylglycerol pyrophostatase (n-C14:0), EC 3.6.1.26
   CDP-1,2-ditetradecanoylglycerol + H2O <-> CMP + H+ + 1,2-ditetradecanoyl-sn-glycerol 3-phosphate  (cytosol)

42. Phosphatidylglycerol synthase (n-C16:0), EC 2.7.8.5
   Glycerol-3-phosphate + CDP-1,2-dihexadecanoylglycerol <-> CMP + Phosphatidylglycerophosphate dihexadecanoyl  (cytosol)

43. Lipid composition
   0.005 Phosphatidylglycerophosphate ditetradecanoyl + 0.005 Phosphatidylglycerophosphate dihexadecanoyl + 0.005 Phosphatidylglycerol dioctadecanoyl + 0.005 Diglucosyl-1,2 dipalmitoylglycerol + 0.005 Diglucosyl-1,2 dimyristoylglycerol + 0.005 Monoglucosyl-1,2 dipalmitoylglycerol + 0.005 Monoglucosyl-1,2 dimyristoylglycerol -> Lipid  (cytosol)

44. Phosphatidylglycerol synthase (n-C14:0), EC 2.7.8.5
   Glycerol-3-phosphate + CDP-1,2-ditetradecanoylglycerol <-> CMP + Phosphatidylglycerophosphate ditetradecanoyl  (cytosol)

45. Cofactor Pool
   0.005 BIOT + 0.005 K+ + 0.005 PAN + 0.005 Pyridoxol + 0.005 Folate + 0.005 Nicotinamide + 0.005 ABEE + 0.005 Riboflavin + 0.005 Thiamin + 0.005 Co2+ + 0.005 Mn2+ + 0.005 Mg + 0.005 Na+ + 0.005 Ca2+ + 0.005 Fe2+ + 0.005 Cl- + 0.005 Acetyl-CoA + 0.0005 CoA + 0.0005 FAD + 0.005 NAD + 0.005 NADH + 0.005 NADP + 0.005 NADPH + 0.005 ATP + 0.005 ADP + 0.5 Phosphate + 0.005 PPi + 0.005 GTP + 0.005 GDP -> Cofactor Pool  (cytosol)

46. Fatty acid oxidation (octadecenoate)
   8 H2O + ATP + 8 NAD + 9 CoA + 7 FAD + octadecenoate <-> 8 NADH + PPi + AMP + 9 Acetyl-CoA + 9 H+ + 7 FADH2  (cytosol)

47. diacylglycerol kinase (n-C16:0), EC 2.7.1.107
   1,2-Diacyl-sn-glycerol dihexadecanoyl + ATP <-> ADP + 1,2-dihexadecanoyl-sn-glycerol 3-phosphate  (cytosol)

48. CDP-Diacylglycerol pyrophostatase (n-C16:0), EC 3.6.1.26
   CDP-1,2-dihexadecanoylglycerol + H2O <-> CMP + H+ + 1,2-dihexadecanoyl-sn-glycerol 3-phosphate  (cytosol)

49. Metanesulfonate reductase (NADPH2), EC 1.8.2.2
   3 H2O + 3 NADP + MTTL <-> methanesulfonate + 3 NADPH + 4 H+  (cytosol)

50. stearoyl-CoA desaturase (n-C18:0CoA -> n-C18:1CoA)
   NADPH + O2 + 2 H+ + strcoa <-> 2 H2O + NADP + Octadecenoyl-CoA  (cytosol)

51. fatty-acid-CoA thioesterase (octadecenoate)
   Octadecenoyl-CoA + H2O <-> octadecenoate + CoA + 2 H+  (cytosol)

52. 4-Aminobenzoate Hydroxylase, EC 1.14.13.27
   ABEE + NADH-P-OR-NOP + O2 + 2 H+ <-> p-Aminophenol + NAD(P)+ + H2O + CO2  (cytosol)

53. methanethiol:[Co(I) corrinoid protein] Co-methyltransferase
   MTTL + Corrinoid <-> H2S + Methylcorrinoid  (cytosol)

54. rxn40643_c, EC 1.14.14.47
   3 Reduced-flavodoxins + 4 O2 + 2 L-Arginine + 4 H+ <-> 2 NO + 3 Oxidized-flavodoxins + 4 H2O + 2 Citrulline  (cytosol)

55. nitric oxide, NAD(P)H2:oxygen oxidoreductase, EC 1.14.12.17
   NADH + 2 O2 + 2 NO -> NAD + H+ + 2 Nitrate  (cytosol)

56. RNA transcription
   0.5 CTP + 0.5 UTP + 2 ATP + 0.5 GTP + H2O -> RNA transcription + 2 ADP + 2 Phosphate + PPi  (cytosol)

57. Glucose-6-Phosphate Isomerase, EC 5.3.1.9
   D-glucose-6-phosphate <-> D-fructose-6-phosphate  (cytosol)

58. DNA replication
   dATP + 0.5 dCTP + TTP + 0.5 dGTP + 4 ATP + H2O -> DNA replication + 4 ADP + 4 Phosphate + PPi  (cytosol)

59. stearoyl-1-acylglycerol-3-phosphate O-acyltransferase, EC 2.3.1.51
   H+ + strcoa + 1-octadecanoyl-sn-glycerol 3-phosphate <-> CoA + 1,2-dioctadecanoyl-sn-glycerol 3-phosphate  (cytosol)

60. cardiolipin hydrolase (periplasm, n-C18:0)
   cardiolipin tetraoctadecanoyl + H2O <-> 1,2-dioctadecanoyl-sn-glycerol 3-phosphate + Phosphatidylglycerol dioctadecanoyl  (cytosol)

61. cardiolipin synthase (periplasmic, n-C18:0)
   2 Phosphatidylglycerol dioctadecanoyl <-> Glycerol + cardiolipin tetraoctadecanoyl  (cytosol)

62. myristoyl-UDP-glucosyltransferase (monoglucosyl)
   UDP-glucose + 1,2-Diacyl-sn-glycerol ditetradecanoyl <-> UDP + Monoglucosyl-1,2 dimyristoylglycerol  (cytosol)

63. myristoyl-UDP-glucosyltransferase (diglucosyl)
   UDP-glucose + Monoglucosyl-1,2 dimyristoylglycerol <-> UDP + Diglucosyl-1,2 dimyristoylglycerol  (cytosol)

64. Sodium Pump, EC 3.6.3.9, 7.2.2.l
   H2O [extracellular] + ATP [cytosol] + 2 K+ [extracellular] + 3 Na+ [extracellular] <-> ADP [cytosol] + Phosphate [cytosol] + H+ [cytosol] + 2 K+ [cytosol] + 3 Na+ [cytosol]

65. palmitoyl-UDP-glucosyltransferase (monoglucosyl)
   UDP-glucose + 1,2-Diacyl-sn-glycerol dihexadecanoyl <-> UDP + Monoglucosyl-1,2 dipalmitoylglycerol  (cytosol)

66. palmitoyl-UDP-glucosyltransferase (diglucosyl)
   UDP-glucose + Monoglucosyl-1,2 dipalmitoylglycerol <-> UDP + Diglucosyl-1,2 dipalmitoylglycerol  (cytosol)

Genes: hhd:HBHAL_4450, aso:SFBmNL_00810, tpz:Tph_c04100, cth:Cthe_0243, hsc:HVS_02460, psor:RSJ16_15305, ped:ING2D1G_0953, ccl:Clocl_1228, geq:CG018_04855, roc:HF520_02550, bfm:BP422_27900, srq:SR187_6300, anm:GFC28_2984, asoc:CB4_04178, fpf:DCC35_18615, cbe:Cbei_0503, dpm:FNV33_04275, amic:Ami3637_11350, abut:Ami103574_11475, piv:NCTC13079_01418, beo:BEH_23140, cohn:KCTCHS21_26610, salq:SYNTR_1887, bbe:BBR47_04720, pek:FFJ24_018405, ccl:Clocl_0997, gfe:Gferi_09825, tep:TepRe1_0598, cbol:CGC65_22710, gsu:GSU0115, rhj:HZY79_12550, apoc:APORC_0278, phar:NCTC13077_00851, dal:Dalk_2742, kst:KSMBR1_2007, erh:ERH_0753, asan:AWM72_00845, asan:AWM72_00850, tte:TTE0961, mas:Mahau_0641, spoa:EQM13_13930, cazo:G3A45_06950, piv:NCTC13079_00398, piv:NCTC13079_00396, cale:FDN13_13375, nap:C3L23_00405, saga:M5M_00385, mpur:MARPU_09760, mfz:AOB57_012800, hba:Hbal_1992, mls:MSLAZ_1145, hax:BALOs_2501, pht:BLM14_10260, pdc:CDIF630_00650, mhaz:BHR79_03895, nam:NAMH_1049, caby:Cabys_1654, phar:NCTC13077_00488, absi:A9CBEGH2_04770, phar:NCTC13077_00556, taci:TDSAC_1224, clt:CM240_0554, aman:B6F84_06385, acel:acsn021_01060, dat:HRM2_26580, rpd:RPD_1153, nmv:NITMOv2_0338, hhl:Halha_2370, brc:BCCGELA001_32535, rpc:RPC_4017, shv:AAT16_10045, ped:ING2D1G_0441, mtp:Mthe_1261, pmic:NW74_05955, phar:NCTC13077_00613, lbw:C3V36_13045, fes:HER31_17020, psf:PSE_3210, ped:ING2D1G_0885, erh:ERH_0750, coo:CCU_15170, lagg:B0E33_10030, paef:R50345_07360, pjd:Pjdr2_0528, vei:Veis_0353, phar:NCTC13077_00186, emx:FKV68_00190, mro:MROS_1678